# Glycerophospholipid metabolism - Mannheimia pernigra ZY170218
KEGG pathway mann00564
Organism: Mannheimia pernigra ZY170218 (Prokaryotes > Bacteria > other Gammaproteobacteria > Mannheimia)
Derived from the reference map by orthology, which does not show that the pathway is active here.
Only part of this genome's gene assignments is listed here.
Class: Metabolism > Lipid metabolism

[Phosphatidylethanolamine (PE) biosynthesis, PA => PS => PE (module M00093, complete in this genome)]
(1) Phosphatidate => CDP-diacylglycerol. CTP + Phosphatidate <=> Diphosphate + CDP-diacylglycerol (R01799, EC 2.7.7.41). Catalysed by phosphatidate cytidylyltransferase: GM695_06155.
(2) CDP-diacylglycerol => Phosphatidylserine. CDP-diacylglycerol + L-Serine <=> CMP + Phosphatidylserine (R01800, EC 2.7.8.8). Catalysed by CDP-diacylglycerol---serine O-phosphatidyltransferase: pssA (GM695_00345).
(3) Phosphatidylserine => Phosphatidylethanolamine. Phosphatidylserine <=> Phosphatidylethanolamine + CO2 (R02055, EC 4.1.1.65). Catalysed by phosphatidylserine decarboxylase: psd (GM695_03595).

[Further reactions]
  1,2-Diacyl-sn-glycerol => Phosphatidate. ATP + 1,2-Diacyl-sn-glycerol <=> ADP + Phosphatidate (R02240, EC 2.7.1.107). Catalysed by diacylglycerol kinase (ATP): GM695_06580.
  sn-Glycero-3-phosphocholine => sn-Glycerol 3-phosphate + Choline. sn-Glycero-3-phosphocholine + H2O <=> Choline + sn-Glycerol 3-phosphate (R01030, EC 3.1.4.46). Catalysed by glycerophosphoryl diester phosphodiesterase: glpQ (GM695_02620).
  sn-Glycerol 3-phosphate <=> Glycerone phosphate. sn-Glycerol 3-phosphate + NAD+ <=> Glycerone phosphate + NADH + H+ (R00842, EC 1.1.1.94). Catalysed by glycerol-3-phosphate dehydrogenase (NAD(P)+): gpsA (GM695_03660).
  1-Acyl-sn-glycerol 3-phosphate => Phosphatidate. Phosphatidate + CoA <=> 1-Acyl-sn-glycerol 3-phosphate + Acyl-CoA (R02241, EC 2.3.1.51). Catalysed by 1-acyl-sn-glycerol-3-phosphate acyltransferase: GM695_01325.
  sn-Glycerol 3-phosphate <=> Glycerone phosphate. sn-Glycerol 3-phosphate + NADP+ <=> Glycerone phosphate + NADPH + H+ (R00844, EC 1.1.1.94). Catalysed by glycerol-3-phosphate dehydrogenase (NAD(P)+): gpsA.
  sn-Glycerol 3-phosphate <=> Glycerone phosphate. sn-Glycerol 3-phosphate + FAD <=> Glycerone phosphate + FADH2 (R00848, EC 1.1.5.3). Catalysed by glycerol-3-phosphate dehydrogenase: GM695_02610.
  sn-Glycerol 3-phosphate => 1-Acyl-sn-glycerol 3-phosphate. sn-Glycerol 3-phosphate + Acyl-CoA <=> 1-Acyl-sn-glycerol 3-phosphate + CoA (R00851, EC 2.3.1.15). Catalysed by glycerol-3-phosphate O-acyltransferase: plsB (GM695_09085).
  sn-Glycerol 3-phosphate => 1-Acyl-sn-glycerol 3-phosphate. Acyl phosphate + sn-Glycerol 3-phosphate <=> 1-Acyl-sn-glycerol 3-phosphate + Orthophosphate (R12241, EC 2.3.1.275). Catalysed by acyl phosphate:glycerol-3-phosphate acyltransferase: plsY (GM695_05620).
  sn-Glycero-3-phosphoethanolamine => Ethanolamine + sn-Glycerol 3-phosphate. sn-Glycero-3-phosphoethanolamine + H2O <=> Ethanolamine + sn-Glycerol 3-phosphate (R01470, EC 3.1.4.46). Catalysed by glycerophosphoryl diester phosphodiesterase: glpQ.
  CDP-diacylglycerol => Phosphatidylglycerophosphate. CDP-diacylglycerol + sn-Glycerol 3-phosphate <=> CMP + Phosphatidylglycerophosphate (R01801, EC 2.7.8.5). Catalysed by CDP-diacylglycerol---glycerol-3-phosphate 3-phosphatidyltransferase: pgsA (GM695_05700).
  Phosphatidylglycerophosphate => Phosphatidylglycerol. Phosphatidylglycerophosphate + H2O <=> Phosphatidylglycerol + Orthophosphate (R02029, EC 3.1.3.27). Catalysed by phosphatidylglycerophosphatase A: GM695_05030; phosphatidylglycerophosphatase B: GM695_08525.

[Modules complete in this genome]
  Phosphatidylethanolamine (PE) biosynthesis, PA => PS => PE (M00093)
